Cardiolipin Biosynthesis CL(11:0/15:0/15:0/a-15:0) (SMP0184323, PW186015)

Organism: Homo sapiens
Category: Metabolite Pathway / Metabolic

Description:
Cardiolipin (CL) is an important component of the inner mitochondrial membrane where it constitutes about 20% of the total lipid composition. It is essential for the optimal function of numerous enzymes that are involved in mitochondrial energy metabolism (Wikipedia). Cardiolipin biosynthesis occurs mainly in the mitochondria, but there also exists an alternative synthesis route for CDP-diacylglycerol that takes place in the endoplasmic reticulum. This second route may supplement this pathway. All membrane-localized enzymes are coloured dark green in the image. First, dihydroxyacetone phosphate (or glycerone phosphate) from glycolysis is used by the cytosolic enzyme glycerol-3-phosphate dehydrogenase [NAD(+)] to synthesize sn-glycerol 3-phosphate. Second, the mitochondrial outer membrane enzyme glycerol-3-phosphate acyltransferase esterifies an acyl-group to the sn-1 position of sn-glycerol 3-phosphate to form 1-acyl-sn-glycerol 3-phosphate (lysophosphatidic acid or LPA). Third, the enzyme 1-acyl-sn-glycerol-3-phosphate acyltransferase converts LPA into phosphatidic acid (PA or 1,2-diacyl-sn-glycerol 3-phosphate) by esterifying an acyl-group to the sn-2 position of the glycerol backbone. PA is then transferred to the inner mitochondrial membrane to continue cardiolipin synthesis. Fourth, magnesium-dependent phosphatidate cytidylyltransferase catalyzes the conversion of PA into CDP-diacylglycerol. Fifth, CDP-diacylglycerol--glycerol-3-phosphate 3-phosphatidyltransferase synthesizes phosphatidylglycerophosphate (PGP). Sixth, phosphatidylglycerophosphatase and protein-tyrosine phosphatase dephosphorylates PGP to form phosphatidylglycerol (PG). Last, cardiolipin synthase catalyzes the synthesis of cardiolipin by transferring a phosphatidyl group from a second CDP-diacylglycerol to PG. It requires a divalent metal cation cofactor.

Proteins:
Glycerol-3-phosphate dehydrogenase [NAD(+)], cytoplasmic (GPD1, P21695); 1-Acyl-sn-glycerol-3-phosphate acyltransferase epsilon (AGPAT5, Q9NUQ2); Phosphatidate cytidylyltransferase 2 (CDS2, O95674); CDP-diacylglycerol--glycerol-3-phosphate 3-phosphatidyltransferase, mitochondrial (PGS1, Q32NB8); Phosphatidylglycerophosphatase and protein-tyrosine phosphatase 1 (PTPMT1, Q8WUK0); Cardiolipin synthase (CRLS1, Q9UJA2); Glycerol-3-phosphate acyltransferase

Genes in the diagram:
GPAM

Metabolites:
Coenzyme A; Cytidine monophosphate; Cytidine triphosphate; Dihydroxyacetone phosphate; Glycerol 3-phosphate; Hydrogen Ion; NAD; NADH; Pentadecanoyl-CoA; PG(16:0/16:0); Phosphate; Pyrophosphate; Undecanoyl-CoA; Water

Reactions among these elements:
1. Dihydroxyacetone phosphate + NADH => Glycerol 3-phosphate + NAD; catalysed by Glycerol-3-phosphate dehydrogenase [NAD(+)], cytoplasmic (GPD1)

References:
PMID 16678169, PMID 21173190, PMID 22409430, PMID 18238778, PMID 16460752, PMID 24549054, PMID 7772607, PMID 14702039, PMID 17974005